guanosine ribonucleotides de novo biosynthesis in an organism or community that the file does not name
Subsystem of Generated by homology with MetaCyc database (JunGeng/Microbiota-D3), a genome-scale metabolic model of an organism or community that the file does not name. It holds 4 reactions and 4 genes.

1. IMP dehydrogenase;inosine-5'-monophosphate dehydrogenase;inosine 5'-monophosphate dehydrogenase (IMP-DEHYDROG-RXN), EC 1.1.1.205
   IMP + NAD+ + H2O ⇌ NADH + H+ + XMP  (system)
   Genes: WP_076631972.1

2. GMP synthase;xanthosine-5'-phosphate:L-glutamine amido-ligase (AMP-forming) (GMP-SYN-GLUT-RXN), EC 6.3.5.2
   ATP + L-glutamine + H2O + XMP → AMP + L-glutamate + GMP + diphosphate + 2 H+  (system)
   Genes: WP_016264413.1

3. GMP kinase;guanylate kinase (GUANYL-KIN-RXN), EC 2.7.4.8
   ATP + GMP ⇌ ADP + GDP  (system)
   Genes: WP_076632160.1

4. GDP kinase (GDPKIN-RXN), EC 2.7.4.6
   ATP + GDP → ADP + GTP  (system)
   Genes: WP_025015993.1